AGORA2 Enterococcus faecalis M7: Citric acid cycle
Organism: Enterococcus faecalis M7
5 reactions and 8 genes.

- Citrate → Acetate + Oxaloacetate in the cytosol. Citrate Lyase (EC 4.1.3.6), encoded by EFM7_RS05940 or EFM7_RS05935 or EFM7_RS05945.
- L-malate + NAD+ ⇌ H+ + NADH + Oxaloacetate in the cytosol. Malate Dehydrogenase (EC 1.1.1.299, 1.1.1.37), encoded by 1111677.3.1067_38.peg or 1111677.3.1377_38.peg.
- ITP(3-) + Oxaloacetate → CO2 + IDP(3-) + Phosphoenolpyruvate in the cytosol. ITP oxaloacetate carboxy lyase adding ITP phosphoenolpyruvate forming, irreversible, encoded by WP_002365039.1 or EFM7_RS04705.
- Fumarate + Ubiquinol-8 → Ubiquinone-8 + Succinate in the cytosol. fumarate reductase (EC 1.3.99.1), no gene assigned.
- FAD + Succinate ⇌ FADH2 + Fumarate in the cytosol. succinate dehydrogenase (EC 1.3.5.2), encoded by EFM7_RS07870.